Lipoic acid metabolism in Zymomonas mobilis subsp. mobilis (strain NCIB 11163)
Subsystem of Path2Models BMID000000140846, a genome-scale metabolic model of Zymomonas mobilis subsp. mobilis (strain NCIB 11163). It holds 4 reactions and 2 genes.
The model assigns no subsystems; reactions are grouped by the KEGG pathway of their KEGG reaction, so a group may be only a fragment of its pathway. Arrows are two-way because the pipeline did not curate directions.

1. protein N6-(octanoyl)lysine:sulfur sulfurtransferase (MNXR60506_i), EC 2.8.1.8
   2 5'-deoxyadenosine + 2 L-methionine zwitterion + a [lipoyl-carrier protein] N6-lipoyl-L-lysine <=> 2 S-adenosyl-L-methionine + Protein N6-(octanoyl)lysine + 2 a sulfur acceptor  (intracellular)
   Genes: Za10_0194

2. octanoyl-[acp]:protein N6-octanoyltransferase (MNXR48828_i), EC 2.3.1.181
   apoprotein + octanoyl-[acyl-carrier protein] <=> Protein N6-(octanoyl)lysine + holo-[acyl-carrier protein]  (intracellular)
   Genes: Za10_0048

3. lipoyl-[acp]:protein N6-lipoyltransferase (MNXR60508_i), EC 2.3.1.181
   holo-[acyl-carrier protein] + a [lipoyl-carrier protein] N6-lipoyl-L-lysine <=> Lipoyl-[acp] + apoprotein  (intracellular)
   Genes: Za10_0048

4. octanoyl-[acp]:sulfur sulfurtransferase (MNXR60507_i), EC 2.8.1.8
   2 5'-deoxyadenosine + 2 L-methionine zwitterion + Lipoyl-[acp] <=> 2 S-adenosyl-L-methionine + 2 a sulfur acceptor + octanoyl-[acyl-carrier protein]  (intracellular)
   Genes: Za10_0194

Genes: Za10_0194, Za10_0048